De Novo Triacylglycerol Biosynthesis TG(22:5(4Z,7Z,10Z,13Z,16Z)/20:3(8Z,11Z,14Z)/22:5(7Z,10Z,13Z,16Z,19Z)) (SMP0036959, PW037861)

Organism: Homo sapiens
Category: Metabolic

Summary:
A triglyceride (TG, triacylglycerol, TAG, or triacylglyceride) is an ester derived from glycerol and three fatty acids. Triglycerides are the main constituents of body fat in humans and other animals, as well as vegetable fat. They are also present in the blood to enable the bidirectional transference of adipose fat and blood glucose from the liver, and are a major component of human skin oils. (Wikipedia) De novo biosynthesis of triglycerides is also known as the phosphatidic acid pathway, and it is mainly associated with the liver and adipose tissue. All membrane-localized enzymes are coloured dark green in the image. First, dihydroxyacetone phosphate (or glycerone phosphate) from glycolysis is used by the cytosolic enzyme glycerol-3-phosphate dehydrogenase [NAD(+)] to synthesize sn-glycerol 3-phosphate. Second, the mitochondrial outer membrane enzyme glycerol-3-phosphate acyltransferase esterifies an acyl-group to the sn-1 position of sn-glycerol 3-phosphate to form 1-acyl-sn-glycerol 3-phosphate (lysophosphatidic acid or LPA). The next three steps are localized to the endoplasmic reticulum membrane. The enzyme 1-acyl-sn-glycerol-3-phosphate acyltransferase converts LPA into phosphatidic acid (1,2-diacyl-sn-glycerol 3-phosphate) by esterifying an acyl-group to the sn-2 position of the glycerol backbone. Next, magnesium-dependent phosphatidate phosphatase catalyzes the conversion of phosphatidic acid into diacylglycerol. Last, the enzyme diacylglycerol O-acyltransferase synthesizes triacylglycerol from diacylglycerol and a fatty acyl-CoA.

Reactions and transport:
1. NADH + Dihydroxyacetone phosphate + Hydrogen Ion => NAD + Glycerol 3-phosphate; enzyme: Glycerol-3-phosphate dehydrogenase [NAD(+)], cytoplasmic (GPD1)
2. Osbondoyl-CoA + Glycerol 3-phosphate => Coenzyme A + LPA(22:5(4Z,7Z,10Z,13Z,16Z)/0:0); enzyme: Glycerol-3-phosphate acyltransferase 1, mitochondrial (GPAM)
3. Dihomo-gamma-Linolenoyl-CoA + LPA(22:5(4Z,7Z,10Z,13Z,16Z)/0:0) => Coenzyme A + PA(22:5(4Z,7Z,10Z,13Z,16Z)/20:3(8Z,11Z,14Z)); enzyme: 1-acyl-sn-glycerol-3-phosphate acyltransferase alpha (AGPAT1)
4. Water + PA(22:5(4Z,7Z,10Z,13Z,16Z)/20:3(8Z,11Z,14Z)) => DG(22:5(4Z,7Z,10Z,13Z,16Z)/20:3(8Z,11Z,14Z)/0:0) + Phosphate; enzyme: Phosphatidate phosphatase LPIN1 (LPIN1)
5. Clupanodonoyl-CoA + DG(22:5(4Z,7Z,10Z,13Z,16Z)/20:3(8Z,11Z,14Z)/0:0) => Coenzyme A + TG(22:5(4Z,7Z,10Z,13Z,16Z)/20:3(8Z,11Z,14Z)/22:5(7Z,10Z,13Z,16Z,19Z)); enzyme: Diacylglycerol O-acyltransferase 1 (DGAT1)

Linked pathways:
Glycolysis via Dihydroxyacetone phosphate

Proteins:
Glycerol-3-phosphate acyltransferase 1, mitochondrial (GPAM, Q9HCL2); Glycerol-3-phosphate dehydrogenase [NAD(+)], cytoplasmic (GPD1, P21695); 1-acyl-sn-glycerol-3-phosphate acyltransferase alpha (AGPAT1, Q99943); Diacylglycerol O-acyltransferase 1 (DGAT1, O75907); Phosphatidate phosphatase LPIN1 (LPIN1, Q14693)

Metabolites:
Clupanodonoyl-CoA; Coenzyme A; DG(22:5(4Z,7Z,10Z,13Z,16Z)/20:3(8Z,11Z,14Z)/0:0); Dihomo-gamma-Linolenoyl-CoA; Dihydroxyacetone phosphate; Glycerol 3-phosphate; Hydrogen Ion; LPA(22:5(4Z,7Z,10Z,13Z,16Z)/0:0); NAD; NADH; Osbondoyl-CoA; PA(22:5(4Z,7Z,10Z,13Z,16Z)/20:3(8Z,11Z,14Z)); Phosphate; TG(22:5(4Z,7Z,10Z,13Z,16Z)/20:3(8Z,11Z,14Z)/22:5(7Z,10Z,13Z,16Z,19Z)); Water

References:
PMID 18238778, PMID 21873652, PMID 16214399, PMID 8944226, PMID 24549054, PMID 7772607, PMID 14702039, PMID 17974005